cholesterol degradation to androstenedione II (cholesterol dehydrogenase) in an organism or community that the file does not name
Subsystem of C_symbiosum (DriesClose/Validation-PaRMMoSaHN), a genome-scale metabolic model of an organism or community that the file does not name. It holds 41 reactions and 6 genes.

reaction | equation | compartment | EC | gene rule | PMID
rxn00598_c0: Succinyl-CoA:acetyl-CoA C-acyltransferase | CoA + 3-Oxoadipyl-CoA → Acetyl-CoA + Succinyl-CoA | cytosol | 2.3.1.9, 2.3.1.16 | NOEMGP_10645 or NOEMGP_14215 or NOEMGP_15040 | -
rxn00676_c0: acetyl-CoA:propanoyl-CoA 2-C-acetyltransferase | Acetyl-CoA + Propionyl-CoA ⇌ CoA + 2-Methylacetoacetyl-CoA | cytosol | 2.3.1.9, 2.3.1.16 | NOEMGP_10645 or NOEMGP_14215 or NOEMGP_15040 | -
rxn00874_c0: butanoyl-CoA:acetyl-CoA C-butanoyltransferase | Acetyl-CoA + Butyryl-CoA ⇌ CoA + 3-Oxohexanoyl-CoA | cytosol | 2.3.1.9, 2.3.1.16 | NOEMGP_10645 or NOEMGP_14215 or NOEMGP_15040 | -
rxn03249_c0: (S)-Hydroxyhexanoyl-CoA:NAD+ oxidoreductase | NAD + (S)-Hydroxyhexanoyl-CoA ⇌ H+ + NADH + 3-Oxohexanoyl-CoA | cytosol | 1.1.1.35 | NOEMGP_10635 or NOEMGP_14205 or NOEMGP_15045 | -
rxn02680_c0: Octanoyl-CoA:acetyl-CoA C-acyltransferase | Acetyl-CoA + Octanoyl-CoA ⇌ CoA + 3-Oxodecanoyl-CoA | cytosol | 2.3.1.9, 2.3.1.16 | NOEMGP_10645 or NOEMGP_14215 or NOEMGP_15040 | -
rxn03244_c0: (S)-Hydroxydecanoyl-CoA:NAD+ oxidoreductase | NAD + (S)-Hydroxydecanoyl-CoA ⇌ H+ + NADH + 3-Oxodecanoyl-CoA | cytosol | 1.1.1.35 | NOEMGP_10635 or NOEMGP_14205 or NOEMGP_15045 | -
rxn02804_c0: myristoyl-CoA:acetylCoA C-myristoyltransferase | Acetyl-CoA + Myristoyl-CoA ⇌ CoA + 3-Oxopalmitoyl-CoA | cytosol | 2.3.1.9, 2.3.1.16 | NOEMGP_10645 or NOEMGP_14215 or NOEMGP_15040 | -
rxn03239_c0: (S)-3-Hydroxyhexadecanoyl-CoA:NAD+ oxidoreductase | NAD + (S)-3-Hydroxyhexadecanoyl-CoA ⇌ H+ + NADH + 3-Oxopalmitoyl-CoA | cytosol | 1.1.1.35 | NOEMGP_10635 or NOEMGP_14205 or NOEMGP_15045 | -
rxn03243_c0: Decanoyl-CoA:acetyl-CoA C-acyltransferase | Acetyl-CoA + Decanoyl-CoA ⇌ CoA + 3-Oxododecanoyl-CoA | cytosol | 2.3.1.9, 2.3.1.16 | NOEMGP_10645 or NOEMGP_14215 or NOEMGP_15040 | -
rxn03242_c0: (S)-3-Hydroxydodecanoyl-CoA:NAD+ oxidoreductase | NAD + (S)-3-Hydroxydodecanoyl-CoA ⇌ H+ + NADH + 3-Oxododecanoyl-CoA | cytosol | 1.1.1.35 | NOEMGP_10635 or NOEMGP_14205 or NOEMGP_15045 | -
rxn03248_c0: Hexanoyl-CoA:acetyl-CoA C-acyltransferase | Acetyl-CoA + Hexanoyl-CoA ⇌ CoA + 3-Oxooctanoyl-CoA | cytosol | 2.3.1.9, 2.3.1.16 | NOEMGP_10645 or NOEMGP_14215 or NOEMGP_15040 | -
rxn03246_c0: (S)-Hydroxyoctanoyl-CoA:NAD+ oxidoreductase | NAD + (S)-Hydroxyoctanoyl-CoA ⇌ H+ + NADH + 3-Oxooctanoyl-CoA | cytosol | 1.1.1.35 | NOEMGP_10635 or NOEMGP_14205 or NOEMGP_15045 | -
rxn03796_c0: rxn03796 | CoA + Benzoyl acetyl-CoA ⇌ H+ + Acetyl-CoA + Benzoyl-CoA | cytosol | 2.3.1.9, 2.3.1.16 | NOEMGP_10645 or NOEMGP_14215 or NOEMGP_15040 | -
rxn05831_c0: Acyl-CoA:acetyl-CoA C-acyltransferase | Acetyl-CoA + Acyl-CoA ⇌ CoA + 3-Oxoacyl-CoA | cytosol | 2.3.1.9, 2.3.1.16 | NOEMGP_10645 or NOEMGP_14215 or NOEMGP_15040 | -
rxn06037_c0: (3S)-3-Hydroxyacyl-CoA:NAD+ oxidoreductase | NAD + (S)-3-Hydroxyacyl-CoA ⇌ H+ + NADH + 3-Oxoacyl-CoA | cytosol | 1.1.1.35 | NOEMGP_10635 or NOEMGP_14205 or NOEMGP_15045 | -
rxn06510_c0: Lauroyl-CoA:acetyl-CoA C-acyltransferase | Acetyl-CoA + Lauroyl-CoA ⇌ CoA + 3-Oxotetradecanoyl-CoA | cytosol | 2.3.1.9, 2.3.1.16 | NOEMGP_10645 or NOEMGP_14215 or NOEMGP_15040 | -
rxn06777_c0: (S)-3-Hydroxytetradecanoyl-CoA:NAD+ oxidoreductase | H+ + NADH + 3-Oxotetradecanoyl-CoA → NAD + (S)-3-Hydroxytetradecanoyl-CoA | cytosol | 1.1.1.35 | NOEMGP_10635 or NOEMGP_14205 or NOEMGP_15045 | -
rxn07681_c0: rxn07681 | Acetyl-CoA + OPC6-CoA ⇌ CoA + 3-Oxo-OPC8-CoA | cytosol | 2.3.1.9, 2.3.1.16 | NOEMGP_10645 or NOEMGP_14215 or NOEMGP_15040 | -
rxn07680_c0: rxn07680 | NAD + 3-Hydroxy-OPC8-CoA ⇌ H+ + NADH + 3-Oxo-OPC8-CoA | cytosol | 1.1.1.35 | NOEMGP_10635 or NOEMGP_14205 or NOEMGP_15045 | -
rxn07685_c0: rxn07685 | Acetyl-CoA + OPC4-CoA ⇌ CoA + 3-Oxo-OPC6-CoA | cytosol | 2.3.1.9, 2.3.1.16 | NOEMGP_10645 or NOEMGP_14215 or NOEMGP_15040 | -
rxn07684_c0: rxn07684 | NAD + 3-Hydroxy-OPC6-CoA ⇌ H+ + NADH + 3-Oxo-OPC6-CoA | cytosol | 1.1.1.35 | NOEMGP_10635 or NOEMGP_14205 or NOEMGP_15045 | -
rxn07689_c0: rxn07689 | Acetyl-CoA + (+)-7-Isojasmonic acid CoA ⇌ CoA + 3-Oxo-OPC4-CoA | cytosol | 2.3.1.9, 2.3.1.16 | NOEMGP_10645 or NOEMGP_14215 or NOEMGP_15040 | -
rxn07688_c0: rxn07688 | NAD + 3-Hydroxy-OPC4-CoA ⇌ H+ + NADH + 3-Oxo-OPC4-CoA | cytosol | 1.1.1.35 | NOEMGP_10635 or NOEMGP_14205 or NOEMGP_15045 | -
rxn07727_c0: rxn07727 | Acetyl-CoA + (4Z,7Z,10Z,13Z,16Z,19Z)-Docosahexaenoyl-CoA ⇌ CoA + (6Z,9Z,12Z,15Z,18Z,21Z)-3-Oxotetracosahexa-6,9,12,15,18,21-enoyl-CoA | cytosol | 2.3.1.9, 2.3.1.16 | NOEMGP_10645 or NOEMGP_14215 or NOEMGP_15040 | -
rxn07743_c0: rxn07743 | Acetyl-CoA + (4Z,7Z,10Z,13Z,16Z)-Docosapentaenoyl-CoA ⇌ CoA + (6Z,9Z,12Z,15Z,18Z)-3-Oxotetracosapenta-6,9,12,15,18-enoyl-CoA | cytosol | 2.3.1.9, 2.3.1.16 | NOEMGP_10645 or NOEMGP_14215 or NOEMGP_15040 | -
rxn07880_c0: 7-methyl-3-oxo-6-octenoyl-CoA:acetyl-CoA C-acyltransferase | CoA + 7-Methyl-3-oxo-6-octenoyl-CoA ⇌ Acetyl-CoA + 5-Methylhex-4-enoyl-CoA | cytosol | 2.3.1.9, 2.3.1.16 | NOEMGP_10645 or NOEMGP_14215 or NOEMGP_15040 | -
rxn07884_c0: 3-methylcrotonyl-CoA:acetyl-CoA C-acyltransferase | CoA + 5-Methyl-3-oxo-4-hexenoyl-CoA ⇌ H+ + Acetyl-CoA + Dimethylacryloyl-CoA | cytosol | 2.3.1.9, 2.3.1.16 | NOEMGP_10645 or NOEMGP_14215 or NOEMGP_15040 | -
rxn01451_c0: (S)-3-Hydroxybutanoyl-CoA:NAD+ oxidoreductase | NAD + (S)-3-Hydroxybutyryl-CoA ⇌ H+ + NADH + Acetoacetyl-CoA | cytosol | 1.1.1.35 | NOEMGP_10635 or NOEMGP_14205 or NOEMGP_15045 | -
rxn03287_c0: 3alpha,7alpha,24-trihydroxy-5beta-cholestanoyl-CoA:NAD+ oxidoreductase | NAD + 3alpha,7alpha,24-Trihydroxy-5beta-cholestanoyl-CoA ⇌ H+ + NADH + 3alpha,7alpha-Dihydroxy-5beta-24-oxocholestanoyl-CoA | cytosol | 1.1.1.35 | NOEMGP_10635 or NOEMGP_14205 or NOEMGP_15045 | -
rxn03288_c0: acetyl-CoA C-acyltransferase, putative / 3-ketoacyl-CoA thiolase, putative | CoA + 3alpha,7alpha-Dihydroxy-5beta-24-oxocholestanoyl-CoA → Propionyl-CoA + Chenodeoxyglycocholoyl-CoA | cytosol | 2.3.1.9, 2.3.1.16 | NOEMGP_10645 or NOEMGP_14215 or NOEMGP_15040 | -
rxn02639_c0: 3alpha,7alpha,12alpha-trihydroxy-5beta-cholanoyl-CoA:propanoyl-CoA C-acyltransferase | Propionyl-CoA + Choloyl-CoA ⇌ CoA + 3alpha,7alpha,12alpha-Trihydroxy-5beta-24-oxocholestanoyl-CoA | cytosol | 2.3.1.176, 2.3.1.154 | NOEMGP_10645 or NOEMGP_14215 | -
rxn03289_c0: 3alpha,7alpha,12alpha,24-tetrahydroxy-5beta-cholestanoyl-CoA:NAD+ oxidoreductase | NAD + 3alpha,7alpha,12alpha,24-Tetrahydroxy-5beta-cholestanoyl-CoA ⇌ H+ + NADH + 3alpha,7alpha,12alpha-Trihydroxy-5beta-24-oxocholestanoyl-CoA | cytosol | 1.1.1.35 | NOEMGP_10635 or NOEMGP_14205 or NOEMGP_15045 | -
rxn15495_c0: 3alpha,7alpha,12alpha,24-tetrahydroxy-5beta-cholestanoyl-CoA:NAD+ oxidoreductase | NAD + (24R,25R)-3alpha,7alpha,12alpha,24-Tetrahydroxy-5beta-cholestan-26- oyl-CoA ⇌ H+ + NADH + 3alpha,7alpha,12alpha-Trihydroxy-5beta-24-oxocholestanoyl-CoA | cytosol | 1.1.1.35 | NOEMGP_10635 or NOEMGP_14205 or NOEMGP_15045 | -
rxn03636_c0: 4,8,12-Trimethyltridecanoyl-CoA:propanoyl-CoA C2-4,8,12-trimethyltridecanoyltransferase | Propionyl-CoA + 4,8,12-Trimethyltridecanoyl-CoA ⇌ CoA + 3-Oxopristanoyl-CoA | cytosol | 2.3.1.176, 2.3.1.154 | NOEMGP_10645 or NOEMGP_14215 | -
rxn14138_c0: Propanoyl-CoA:acetyl-CoA C-acyltransferase | Propionyl-CoA + Chenodeoxycholoyl-CoA ⇌ CoA + 3alpha,7alpha-Dihydroxy-5beta-24-oxocholestanoyl-CoA | cytosol | 2.3.1.176, 2.3.1.154 | NOEMGP_10645 or NOEMGP_14215 | -
rxn03860_c0: (3S)-3-Hydroxyacyl-CoA:NAD+ oxidoreductase | NAD + (Hydroxymethylphenyl)succinyl-CoA ⇌ H+ + NADH + Benzoylsuccinyl-CoA | cytosol | 1.1.1.35 | NOEMGP_10635 or NOEMGP_14205 or NOEMGP_15045 | -
rxn04750_c0: (S)-3-hydroxyacyl-CoA:NAD+ oxidoreductase | H+ + NADH + 3-Oxoadipyl-CoA → NAD + (3S)-3-Hydroxyadipyl-CoA | cytosol | 1.1.1.35 | NOEMGP_10635 or NOEMGP_14205 or NOEMGP_15045 | -
rxn07883_c0: 3-hydroxy-5-methylhex-4-enoyl-CoA:NAD+ oxidoreductase | NAD + 3-Hydroxy-5-methylhex-4-enoyl-CoA ⇌ H+ + NADH + 5-Methyl-3-oxo-4-hexenoyl-CoA | cytosol | 1.1.1.35 | NOEMGP_10635 or NOEMGP_14205 or NOEMGP_15045 | -
rxn08700_c0: 3-hydroxyacyl-CoA dehydrogenase (3-oxooctadecanoyl-CoA) | NAD + (S)-3-Hydroxyoctadecanoyl-CoA → H+ + NADH + 3-Oxostearoyl-CoA | cytosol | 1.1.1.35 | NOEMGP_10635 or NOEMGP_14205 or NOEMGP_15045 | -
rxn08767_c0: 3-ketoacyl-CoA thiolase | CoA + 3-Oxostearoyl-CoA → H+ + Acetyl-CoA + Palmitoyl-CoA | cytosol | 2.3.1.9, 2.3.1.16 | NOEMGP_10645 or NOEMGP_14215 or NOEMGP_15040 | -
rxn15510_c0: 3-Hydroxy-2-methylpropanoate:NAD+ oxidoreductase | NAD + (2R)-3-hydroxy-2-methylpropanoate ⇌ H+ + NADH + (2S)-2-methyl-3-oxopropanoate | cytosol | 1.1.1.35 | NOEMGP_10635 or NOEMGP_14205 or NOEMGP_15045 | -

Genes: NOEMGP_10645, NOEMGP_14215, NOEMGP_15040, NOEMGP_10635, NOEMGP_14205, NOEMGP_15045